AGORA2 Streptococcus agalactiae GB00588: Xenobiotics metabolism
Organism: Streptococcus agalactiae GB00588
26 reactions and 22 genes.

1. alcophosphamide:NAD+ oxidoreductase (APOR)
   Aldophosphamide + H+ + NADH <-> Alcophosphamide + NAD+  (cytosol)
   Genes: SAG0331_RS115975 or QOR44_RS07990 [WP_001200719.1] or SAG0331_RS120260 or SAG0331_RS115970

2. 2-carboxybenzaldehyde dehydrogenase (CBZALDDH)
   H2O + NAD+ + o-Formylbenzoic acid <-> 2 H+ + NADH + Phthalate  (cytosol)
   Genes: WP_000542446.1 or SAG0331_RS115350

3. cis-3-Chloro-2-propene-1-ol:NAD+ oxidoreductase (CLPOR)
   cis-3-Chloro-2-propene-1-ol + NAD+ <-> cis-3-Chloroallyl aldehyde + H+ + NADH  (cytosol)
   Genes: SAG0331_RS115970 or SAG0331_RS115975 or QOR44_RS07990 [WP_001200719.1] or SAG0331_RS120260

4. Cyromazine hydrolase (CMZNH)
   Cyclopropylmelamine + H2O + H+ <-> N-Cyclopropylammeline + Ammonium  (cytosol)
   Genes: SAG0331_RS114275

5. N-Cyclopropylammeline Hydrolase (CPAMLNH)
   N-Cyclopropylammeline + H2O + H+ <-> N-Cyclopropylammelide + Ammonium  (cytosol)
   Genes: SAG0331_RS114275

6. N-Cyclopropylammelide Hydrolase (CPALDH)
   N-Cyclopropylammelide + H2O + H+ <-> Cyanuric acid + Cyclopropylamine  (cytosol)
   Genes: SAG0331_RS114275

7. Dichloromethane chloride-lyase (chloride-hydrolysing) (DCMTHCL)
   Dichloromethane + H2O <-> 2 Hydrochloric Acid + formaldehyde  (cytosol)
   Genes: WP_000149079.1 or SAG0331_RS115150

8. formaldehyde:NAD+ oxidoreductase (mycothiol-formylating) (FALDOR)
   formaldehyde + Mycothiol + NAD+ <-> H+ + NADH + S-Formylmycothiol  (cytosol)
   Genes: WP_000542446.1 or SAG0331_RS115350

9. 5-deoxy-5-fluorocytidine aminohydrolase (DOFCAH)
   5-Deoxy-5-fluorocytidine + H2O + H+ <-> 5-Deoxy-5-fluorouridine + Ammonium  (cytosol)
   Genes: SAG0331_RS119725

10. N-Formimino-L-aspartate hydroxylase (FASPH)
   N-Formimino-L-aspartate <-> H2O + Imidazolone acetate  (cytosol)
   Genes: SAG0331_RS113860

11. 5-fluorouridine monophosphate:diphosphate phospho-alpha-D-ribosyl-transferase (FUMNPRT)
   5-Fluorouracil + H+ + 5-Phospho-alpha-D-ribose 1-diphosphate <-> 5-Fluorouridine monophosphate + Diphosphate  (cytosol)
   Genes: WP_000220683.1 or SAG0331_RS115835

12. 2-Hydroxy-cyclohexan-1-one amidohydrolase (HCHAH)
   epsilon-Caprolactam + H2O <-> 6-Aminohexanoate  (cytosol)
   Genes: SAG0331_RS113860

13. Trichloroethanol:NAD+ Oxidoreductase (HMR_7038), EC 1.1.1.1
   Chloral Hydrate + H+ + NADH -> Trichloroethanol + H2O + NAD+  (cytosol)
   Genes: QOR44_RS07990 [WP_001200719.1] or SAG0331_RS115975 or SAG0331_RS120260 or SAG0331_RS115970

14. 4-Hydroxymethylsalicylaldehyde: NAD+ Oxidoreductase (HMSALDOR)
   2-Hydroxy-4-hydroxymethyl-benzaldehyde + H2O + NAD+ <-> 4-Hydroxymethylsalicylate + 2 H+ + NADH  (cytosol)
   Genes: SAG0331_RS115350 or WP_000542446.1

15. 1-Hydroxy-2-naphthaldehyde: NAD+ Oxidoreductase (HNALDOR)
   1-Hydroxy-2-naphthaldehyde + H2O + NAD+ <-> 1-Hydroxy-2-naphthoate + 2 H+ + NADH  (cytosol)
   Genes: SAG0331_RS115350 or WP_000542446.1

16. 4-hydroxy-5-phenyltetrahydro-1,3-oxazin-2-one:NAD+ oxidoreductase (HPTHOOR)
   4-Hydroxy-5-phenyltetrahydro-1,3-oxazin-2-one + NAD+ <-> 5-Phenyl-1,3-oxazinane-2,4-dione + H+ + NADH  (cytosol)
   Genes: QOR44_RS07990 [WP_001200719.1] or SAG0331_RS115975 or SAG0331_RS120260 or SAG0331_RS115970

17. ATP:5-methyldeoxycytidine-5-phosphate phosphotransferase (MDOCPPT)
   ATP + Deoxy-5-methylcytidylate <-> 5-Methyldeoxycytidine diphosphate + ADP  (cytosol)
   Genes: pyrH [WP_000433491.1]

18. 3-Methylsalicylaldehyde: NAD+ Oxidoreductase (MSALDOR)
   H2O + 2-Hydroxy-3-methylbenzaldehyde + NAD+ <-> 3-Methylsalicylate + 2 H+ + NADH  (cytosol)
   Genes: WP_000542446.1 or SAG0331_RS115350

19. 1-Naphthaldehyde: NAD+ Oxidoreductase (NPTHALDOR)
   1-Naphthaldehyde + H2O + NAD+ <-> alpha-Naphthoic acid + 2 H+ + NADH  (cytosol)
   Genes: WP_000542446.1 or SAG0331_RS115350

20. 2-Naphthaldehyde: NAD+ Oxidoreductase (NPTHLTOR)
   2-Naphthaldehyde + H2O + NAD+ <-> beta-Naphthoic acid + 2 H+ + NADH  (cytosol)
   Genes: SAG0331_RS115350 or WP_000542446.1

21. 2-phenyl-1,3-propanediol monocarbamate:NAD+ oxidoreductase (PPDMCOR)
   2-Phenyl-1,3-propanediol monocarbamate + NAD+ <-> 3-Carbamoyl-2-phenylpropionaldehyde + H+ + NADH  (cytosol)
   Genes: SAG0331_RS120260 or SAG0331_RS115975 or QOR44_RS07990 [WP_001200719.1] or SAG0331_RS115970

22. ATP:streptomycin 6-phosphotransferase (SMCNPT)
   ATP + Streptomycin <-> ADP + Streptomycin 6-phosphate  (cytosol)
   Genes: WP_000909526.1 or SAG0331_RS118920

23. Triacetolactone lactonohydrolase (TALLH)
   H2O + Triacetate lactone <-> Triacetate  (cytosol)
   Genes: SAG0331_RS115910

24. trans-3-Chloro-2-propene-1-ol:NAD+ oxidoreductase (TCLPOR)
   NAD+ + trans-3-Chloro-2-propene-1-ol <-> H+ + NADH + trans-3-Chloroallyl aldehyde  (cytosol)
   Genes: SAG0331_RS120260 or QOR44_RS07990 [WP_001200719.1] or SAG0331_RS115975 or SAG0331_RS115970

25. 6-thioinosine 5-monophosphate:NAD+ oxidoreductase (TIMNPOR)
   6-Thioinosine 5-monophosphate + H2O + NAD+ <-> 6-Thioxanthine 5-monophosphate + H+ + NADH  (cytosol)
   Genes: guaB [WP_000073440.1]

26. ATP:viomycin O-phosphotransferase (VMCNPT)
   ATP + Viomycin <-> ADP + H+ + O-Phosphoviomycin  (cytosol)
   Genes: WP_000744293.1 or WP_000833757.1 or WP_000177413.1 or SAG0331_RS113605